Reactions with no subsystem in Taylorella asinigenitalis (strain MCE3) (part 2 of 4)
Subsystem of Path2Models BMID000000141127, a genome-scale metabolic model of Taylorella asinigenitalis (strain MCE3). It holds 524 reactions and 289 genes.

reaction | equation | compartment | EC | gene rule | PMID
protein-dithiol:NADP+ oxidoreductase | H(+) + [protein]-disulfide + NADPH <=> [protein]-dithiol + NADP(+) | intracellular | 1.8.1.8 | MetaCyc_GH5G_1476_MONOMER | -
MNXR20356_i | H(+) + an oxidized flavodoxin + NADPH <=> a reduced flavodoxin + NADP(+) | intracellular | 1.18.1.2 | MetaCyc_GH5G_12_MONOMER or MetaCyc_GH5G_522_MONOMER | -
RXN-13837 | 7-oxoheptanoyl-[acyl-carrier-protein]: + an oxidized flavodoxin + H2O <=> a pimelyl-[acp] + a reduced flavodoxin + H(+) | intracellular | - | - | -
RXN-13834 | acyl-[acyl-carrier protein] + 2 a reduced flavodoxin + 3 dioxygen <=> a pimelyl-[acp] + an n-alkanal + 2 an oxidized flavodoxin + 3 H2O + H(+) | intracellular | - | - | -
RXN-13991 | a 7,8-dihydroxy-long-chain acyl-[acp]: + dioxygen + a reduced flavodoxin <=> 7-oxoheptanoyl-[acyl-carrier-protein]: + an n-alkanal + 2 H2O + an oxidized flavodoxin | intracellular | - | - | -
RXN-13836 | a 7-hydroxy-long-chain acyl-[acp]: + a reduced flavodoxin + dioxygen <=> a 7,8-dihydroxy-long-chain acyl-[acp]: + an oxidized flavodoxin + H2O | intracellular | - | - | -
RXN-13835 | acyl-[acyl-carrier protein] + a reduced flavodoxin + dioxygen <=> a 7-hydroxy-long-chain acyl-[acp]: + an oxidized flavodoxin + H2O | intracellular | - | - | -
MNXR24363_i | H2O + dCTP(3-) + an oxidized flavodoxin <=> a reduced flavodoxin + CTP(3-) | intracellular | - | - | -
MNXR24364_i | H2O + an oxidized flavodoxin + dUTP(3-) <=> UTP (3-) + a reduced flavodoxin | intracellular | - | - | -
MNXR24366_i | H2O + dGTP(3-) + an oxidized flavodoxin <=> a reduced flavodoxin + GTP | intracellular | - | - | -
MNXR24365_i | H2O + dATP + an oxidized flavodoxin <=> ATP + a reduced flavodoxin | intracellular | - | - | -
MNXR24870_i | diphosphate(3-) + a uridylylated PII protein <=> a PII protein + UTP (3-) | intracellular | 2.7.7.59 | MetaCyc_GH5G_891_MONOMER | -
MNXR14429_i | H(+) + 2 H(+) + UMP(2-) + 2 phosphate <=> UTP (3-) + 2 H2O | intracellular | 3.1.3.2, 3.6.1.29, 3.6.1.5 | - | -
MNXR63932_i | H(+) + a 1,2-diacylglycerol-3-phosphate + CTP(3-) <=> diphosphate(3-) + a CDP-2,3,4-saturated-diacylglycerol | intracellular | 2.7.7.41 | MetaCyc_GH5G_883_MONOMER | -
MNXR63715_i | 4-hydroxybenzoate + all-trans-Heptaprenyl diphosphate <=> diphosphate(3-) + 3-heptaprenyl-4-hydroxybenzoate | intracellular | 2.5.1.39 | MetaCyc_GH5G_46_MONOMER | -
MNXR56197_i | H(+) + diphosphate(3-) + 3-decaprenyl-4-hydroxybenzoate <=> 4-hydroxybenzoate + all-trans-decaprenyl diphosphate | intracellular | 2.5.1.39 | MetaCyc_GH5G_46_MONOMER | -
MNXR21421_i | 4-hydroxybenzoate + a polyisoprenyl diphosphate <=> diphosphate(3-) + a 4-hydroxy-3-polyprenylbenzoate | intracellular | 2.5.1.39 | MetaCyc_GH5G_46_MONOMER | -
MNXR62927_i | 2 trans,trans,cis-Geranylgeranyl diphosphate <=> 2 diphosphate(3-) + 15-cis-phytoene | intracellular | 2.5.1.32 | MetaCyc_GH5G_966_MONOMER | -
MNXR20784_i | H(+) + canavaninosuccinate + diphosphate(3-) + AMP <=> O-ureidohomoserine + ATP + L-aspartate(1-) | intracellular | 6.3.4.5 | MetaCyc_GH5G_924_MONOMER | -
MNXR14612_i | diphosphate(3-) + RNA <=> RNA + ribonucleoside triphosphate | intracellular | 2.7.7.48, 2.7.7.6 | MetaCyc_GH5G_973_MONOMER or MetaCyc_GH5G_1481_MONOMER or MetaCyc_GH5G_1554_MONOMER or MetaCyc_GH5G_1555_MONOMER | -
MNXR61660_i | RNA + H2O <=> a 3' phosphooligonucleotide + nucleoside 3'-phosphate | intracellular | 3.1.27.1, 3.1.27.5 | MetaCyc_GH5G_592_MONOMER | -
MNXR17217_i | RNA + ribonucleoside diphosphate <=> RNA + phosphate | intracellular | 2.7.7.56, 2.7.7.8 | MetaCyc_GH5G_1162_MONOMER or MetaCyc_GH5G_1107_MONOMER | -
ATP:nucleoside-diphosphate phosphotransferase | H(+) + ATP + ribonucleoside diphosphate <=> ribonucleoside triphosphate + ADP | intracellular | 2.7.4.6 | MetaCyc_GH5G_755_MONOMER | -
NTP phosphohydrolase | H2O + ribonucleoside triphosphate <=> 2 H(+) + ribonucleoside diphosphate + phosphate | intracellular | 3.6.1.15, 3.6.4.13 | MetaCyc_GH5G_1106_MONOMER | -
2'-Deoxyribonucleoside diphosphate:oxidized-thioredoxin 2'-oxidoreductase | thioredoxin + ribonucleoside diphosphate <=> thioredoxin disulfide + H2O + 2'-deoxyribonucleoside diphosphate | intracellular | 1.17.4.1 | MetaCyc_GH5G_800_MONOMER or MetaCyc_GH5G_801_MONOMER | -
O3-acetyl-L-serine:thiosulfate 2-amino-2-carboxyethyltransferase (reducing, L-cysteine-forming) | H(+) + thioredoxin + trioxidosulfanidosulfate(1-) + O-acetyl-L-serine zwitterion <=> thioredoxin disulfide + acetate + L-cysteine zwitterion + HSO(3)(-) | intracellular | 2.5.1.47, 2.5.1.49, 4.2.99.8 | TASI_0710 or TASI_0932 | -
citrate oxaloacetate-lyase (forming acetate from the pro-S carboxymethyl group of citrate) | citrate <=> acetate + oxaloacetate | intracellular | 4.1.3.6 | TASI_1543 or TASI_1018 or MetaCyc_GH5G_1538_MONOMER | -
MNXR20229_i | citrate + a [citrate-lyase] (acetyl form) <=> a [citrate-lyase] (citryl form) + acetate | intracellular | 2.8.3.10 | MetaCyc_GH5G_1538_MONOMER | -
MNXR20228_i | oxaloacetate + a [citrate-lyase] (acetyl form) <=> a [citrate-lyase] (citryl form) | intracellular | 4.1.3.34 | MetaCyc_GH5G_1538_MONOMER | -
O3-Acetyl-L-serine acetate-lyase (adding hydrogen sulfide) | 2 H(+) + acetate + L-selenocysteine zwitterion <=> H(+) + O-acetyl-L-serine zwitterion + hydrogen selenide | intracellular | 2.5.1.47 | MetaCyc_GH5G_709_MONOMER | -
MNXR20224_i | acetate + ATP + a [citrate-lyase] (thiol form) <=> diphosphate(3-) + AMP + a [citrate-lyase] (acetyl form) | intracellular | 6.2.1.22 | - | -
MNXR19391_i | S-acetylphosphopantotheine(2-) + a [citrate-lyase] (thiol form) <=> D-pantetheine 4'-phosphate + a [citrate-lyase] (acetyl form) | intracellular | 2.3.1.49 | - | -
MNXR20227_i | 6 H2O + a [citrate-lyase] (acetyl form) <=> 6 acetate + a [citrate-lyase] (thiol form) | intracellular | 3.1.2.16 | - | -
MNXR20176_i | a biotinylated [BCCP monomer] + diphosphate(3-) + AMP <=> a [biotin-carboxyl-carrier protein monomer] + ATP + biotin | intracellular | 6.3.4.15 | MetaCyc_GH5G_53_MONOMER | -
MNXR63945_i | H(+) + diphosphate(3-) + GTP <=> H(+) + guanosine 3'-diphosphate 5'-triphosphate + H2O | intracellular | 3.1.7.2 | MetaCyc_GH5G_974_MONOMER | -
MNXR63196_i | 2 H(+) + diphosphate(3-) + AMP + a [tRNAIle2]-2-lysidine34 <=> a [tRNAIle2]-cytidine34 + ATP + L-lysinium(1+) | intracellular | 6.3.4.19 | MetaCyc_GH5G_645_MONOMER | -
diphosphate phosphohydrolase | H(+) + 2 phosphate <=> diphosphate(3-) + H2O | intracellular | 3.6.1.1 | MetaCyc_GH5G_751_MONOMER | -
MNXR24844_i | ATP + a tRNA precursor + 2 CTP(3-) <=> 3 diphosphate(3-) + a tRNA containing a 3' CCA end | intracellular | 2.7.7.72 | MetaCyc_GH5G_1395_MONOMER | -
MNXR62071_i | ATP + messenger RNA <=> diphosphate(3-) + messenger RNA | intracellular | 2.7.7.19 | MetaCyc_GH5G_1236_MONOMER | -
MNXR63935_i | Dimethylallyl diphosphate + polynucleotide <=> diphosphate(3-) + a tRNA containing N6-dimethylallyladenosine | intracellular | 2.5.1.75 | MetaCyc_GH5G_1233_MONOMER | -
Deoxynucleoside triphosphate:DNA deoxynucleotidyltransferase | 2'-deoxyribonucleoside triphosphate + DNA <=> diphosphate(3-) + DNA | intracellular | 2.7.7.31, 2.7.7.49, 2.7.7.7 | MetaCyc_GH5G_2_MONOMER or MetaCyc_GH5G_301_MONOMER or MetaCyc_GH5G_302_MONOMER or MetaCyc_GH5G_630_MONOMER or MetaCyc_GH5G_861_MONOMER or MetaCyc_GH5G_955_MONOMER or MetaCyc_GH5G_1124_MONOMER or MetaCyc_GH5G_1222_MONOMER | -
MNXR61647_i | H2O + DNA <=> a 5'-phospho terminated DNA + a 3'-hydroxy terminated DNA | intracellular | 3.1.21.7 | MetaCyc_GH5G_695_MONOMER or MetaCyc_GH5G_860_MONOMER | -
MNXR61938_i | DNA + NAD(+) + (deoxynucleotides)(m) <=> AMP + beta-nicotinamide D-ribonucleotide + (deoxynucleotides)(m) | intracellular | 6.5.1.2 | MetaCyc_GH5G_509_MONOMER | -
MNXR36846_i | DNA <=> DNA + a nucleoside monophosphate | intracellular | 3.1.11.2 | MetaCyc_GH5G_838_MONOMER or MetaCyc_GH5G_1409_MONOMER | -
MNXR61637_i | H2O + single-stranded DNA <=> a single-stranded oligodeoxyribonucleotide + a nucleoside monophosphate | intracellular | 3.1.11.6 | MetaCyc_GH5G_915_MONOMER | -
5'-ribonucleotide phosphohydrolase | H2O + a nucleoside monophosphate <=> ribonucleoside + phosphate | intracellular | 3.1.3.31, 3.1.3.5 | MetaCyc_GH5G_735_MONOMER | -
MNXR36848_i | a nucleoside monophosphate <=> RNase II degradation substrate mRNA | intracellular | 3.1.13.1 | MetaCyc_GH5G_592_MONOMER or MetaCyc_GH5G_1382_MONOMER | -
MNXR37998_i | a tRNA precursor with a 5' extension and a long 3' trailer <=> a tRNA precursor with a 5' extension and a short 3' extension + a nucleoside monophosphate | intracellular | 3.1.13.1 | MetaCyc_GH5G_592_MONOMER or MetaCyc_GH5G_1382_MONOMER | -
MNXR19665_i | a tRNA precursor with a 5' extension and a short 3' extension <=> a single-stranded RNA + a tRNA precursor with a short 3' extension | intracellular | 3.1.26.5 | MetaCyc_GH5G_592_MONOMER or MetaCyc_GH5G_1575_MONOMER | -
MNXR19663_i | RNase III mRNA processing substrate <=> RNase III processing product mRNA + 2 a single-stranded RNA | intracellular | 3.1.26.3 | MetaCyc_GH5G_592_MONOMER or MetaCyc_GH5G_543_MONOMER | -
MNXR24308_i | a tRNA precursor with a 5' extension <=> a single-stranded RNA + an uncharged tRNA | intracellular | 3.1.26.5 | MetaCyc_GH5G_592_MONOMER or MetaCyc_GH5G_1575_MONOMER | -
MNXR24323_i | RNase G degradation substrate mRNA <=> 2 a single-stranded RNA | intracellular | 3.1.26.12 | MetaCyc_GH5G_592_MONOMER or MetaCyc_GH5G_527_MONOMER | -
MNXR24322_i | 5S rRNA + 2 a single-stranded RNA <=> 9S rRNA | intracellular | 3.1.26.12 | MetaCyc_GH5G_592_MONOMER or MetaCyc_GH5G_527_MONOMER | -
MNXR19661_i | RNase E degradation substrate mRNA <=> a single-stranded RNA | intracellular | 3.1.26.12 | MetaCyc_GH5G_592_MONOMER or MetaCyc_GH5G_527_MONOMER | -
MNXR24321_i | RNase E mRNA processing substrate <=> RNase E processing product mRNA + a single-stranded RNA | intracellular | 3.1.26.12 | MetaCyc_GH5G_592_MONOMER or MetaCyc_GH5G_527_MONOMER | -
MNXR38000_i | ribonucleoside diphosphate + an uncharged tRNA <=> a tRNA precursor with a short 3' extension + phosphate | intracellular | 2.7.7.56 | MetaCyc_GH5G_1107_MONOMER | -
MNXR38002_i | a tRNA precursor with a short 3' extension <=> an uncharged tRNA + a nucleoside monophosphate | intracellular | 3.1.13.5 | - | -
MNXR38004_i | a nucleoside monophosphate <=> mutated tRNA | intracellular | 3.1.13.1 | MetaCyc_GH5G_1382_MONOMER | -
MNXR37944_i | a tRNA precursor with a 5' extension and a long 3' trailer <=> a tRNA precursor with a 5' extension + a nucleoside monophosphate | intracellular | 3.1.13.1 | MetaCyc_GH5G_1382_MONOMER | -
MNXR37999_i | ribonucleoside diphosphate + a tRNA precursor with a 5' extension <=> a tRNA precursor with a 5' extension and a short 3' extension + phosphate | intracellular | 2.7.7.56 | MetaCyc_GH5G_1107_MONOMER | -
MNXR24313_i | a polycistronic tRNA precursor <=> a tRNA precursor with a 5' extension and a short 3' extension + a polycistronic tRNA precursor | intracellular | 3.1.26.12 | MetaCyc_GH5G_592_MONOMER or MetaCyc_GH5G_527_MONOMER | -
MNXR38001_i | a tRNA precursor with a 5' extension and a short 3' extension <=> a tRNA precursor with a 5' extension + a nucleoside monophosphate | intracellular | 3.1.13.5 | - | -
MNXR61655_i | H2O + a RNA-DNA hybrid <=> DNA + a nucleoside monophosphate | intracellular | 3.1.26.4 | MetaCyc_GH5G_874_MONOMER or MetaCyc_GH5G_1352_MONOMER | -
MNXR36946_i | H2O + ribonucleoside triphosphate <=> H(+) + diphosphate(3-) + a nucleoside monophosphate | intracellular | 3.6.1.19 | MetaCyc_GH5G_67_MONOMER | -
MNXR62640_i | 2 H(+) + 2-Methyl-4-amino-5-hydroxymethylpyrimidine diphosphate + 2-(2-carboxy-4-methylthiazol-5-yl)ethyl phosphate <=> diphosphate(3-) + CO(2) + thiamine(1+) monophosphate(2-) | intracellular | 2.5.1.3 | MetaCyc_GH5G_1391_MONOMER | -
MNXR24112_i | H(+) + pyruvate + a [pyruvate dehydrogenase E2 protein] N6-lipoyl-L-lysine <=> CO(2) + a [pyruvate dehydrogenase E2 protein] N6-S-acetyldihydrolipoyl-L-lysine | intracellular | 1.2.4.1 | MetaCyc_GH5G_902_MONOMER | -
MNXR62612_i | Thiamine diphosphate + a [pyruvate dehydrogenase E2 protein] N6-S-acetyldihydrolipoyl-L-lysine <=> a [pyruvate dehydrogenase E2 protein] N6-lipoyl-L-lysine + 2-Hydroxyethyl-ThPP | intracellular | - | MetaCyc_GH5G_902_MONOMER | -
2-Acetolactate pyruvate-lyase (carboxylating) | pyruvate + 2-Hydroxyethyl-ThPP <=> H(+) + 2-acetyllactate + Thiamine diphosphate | intracellular | 2.2.1.6 | TASI_1171 or TASI_1172 | -
MNXR63289_i | H(+) + 2-acetyllactate + an oxidized electron acceptor <=> CO(2) + butane-2,3-dione + AH2 | intracellular | - | - | -
succinate:acceptor oxidoreductase | AH2 + fumarate(2-) <=> succinate(2-) + an oxidized electron acceptor | intracellular | 1.3.99.1 | TASI_1020 or TASI_1021 or TASI_1022 or TASI_1023 or MetaCyc_GH5G_1017_MONOMER or MetaCyc_GH5G_1018_MONOMER | -
MNXR62000_i | pyruvate + AH2 <=> (S)-lactate + an oxidized electron acceptor | intracellular | - | MetaCyc_GH5G_708_MONOMER | -
MNXR57578_i | 2 H(+) + 2-iminoacetate + 5'-deoxyadenosine + L-methionine zwitterion + 4-methylphenol + an oxidized electron acceptor <=> S-adenosyl-L-methionine + AH2 + L-tyrosine zwitterion | intracellular | 4.1.99.19 | - | -
MNXR58323_i | 2 H2O + linoleate + an oxidized electron acceptor <=> AH2 + oleate + dioxygen | intracellular | 1.14.19.-, 1.14.19.6 | MetaCyc_GH5G_873_MONOMER | -
(R)-2-hydroxy-acid:acceptor 2-oxidoreductase | pyruvate + AH2 <=> (R)-lactate + an oxidized electron acceptor | intracellular | 1.1.99.6 | MetaCyc_GH5G_329_MONOMER or MetaCyc_GH5G_1510_MONOMER | -
ammonia monooxygenase | H2O + hydroxylamine + an oxidized electron acceptor <=> NH4(+) + AH2 + dioxygen | intracellular | 1.14.99.39 | MetaCyc_GH5G_1401_MONOMER | -
D-amino-acid:(acceptor) oxidoreductase (deaminating) | H2O + a D-amino acid + an oxidized electron acceptor <=> H(+) + NH4(+) + AH2 + a 2-oxocarboxylate | intracellular | 1.4.99.1 | MetaCyc_GH5G_270_MONOMER | -
2-oxo-acid carboxy-lyase (aldehyde-forming) | H(+) + a 2-oxocarboxylate <=> CO(2) + aldehyde | intracellular | 4.1.1.1 | MetaCyc_GH5G_987_MONOMER | -
MNXR63794_i | H(+) + an octanoyl-[acp] + malonyl-CoA <=> CoA + CO(2) + a 3-oxo-decanoyl-[acp] | intracellular | 2.3.1.41 | MetaCyc_GH5G_535_MONOMER or MetaCyc_GH5G_539_MONOMER | -
MNXR37882_i | CO(2) + a 3-oxo-decanoyl-[acp] + holo-[acyl-carrier protein] <=> an octanoyl-[acp] + a malonyl-[acp] | intracellular | 2.3.1.41 | - | -
MNXR23950_i | H(+) + NADH(2-) + a trans oct-2-enoyl-[acp] <=> an octanoyl-[acp] + NAD(+) | intracellular | 1.3.1.9 | - | -
MNXR23949_i | H(+) + NADH(2-) + a trans hex-2-enoyl-[acp] <=> a hexanoyl-[acp] + NAD(+) | intracellular | 1.3.1.9 | - | -
MNXR63793_i | H(+) + a hexanoyl-[acp] + malonyl-CoA <=> CoA + CO(2) + a 3-oxo-octanoyl-[acp] | intracellular | 2.3.1.41 | MetaCyc_GH5G_535_MONOMER or MetaCyc_GH5G_539_MONOMER | -
MNXR37881_i | CO(2) + a 3-oxo-octanoyl-[acp] + holo-[acyl-carrier protein] <=> a malonyl-[acp] + a hexanoyl-[acp] | intracellular | 2.3.1.41 | - | -
MNXR64020_i | a cis-delta11-3-oxo-C30:1-[acp] + CO(2) + holo-[acyl-carrier protein] <=> a cis-delta9-C28:1-[acp] + a malonyl-[acp] | intracellular | 2.3.1.41 | MetaCyc_GH5G_535_MONOMER or MetaCyc_GH5G_539_MONOMER | -
MNXR64045_i | a cis-delta5-C24:1-[acp] + a malonyl-[acp] <=> a cis-delta7-3-oxo-C26:1-[acp] + CO(2) + holo-[acyl-carrier protein] | intracellular | 2.3.1.41 | MetaCyc_GH5G_535_MONOMER or MetaCyc_GH5G_539_MONOMER | -
MNXR37885_i | CO(2) + a 3-oxo-palmitoyl-[acp] + holo-[acyl-carrier protein] <=> a myristoyl-[acp] + a malonyl-[acp] | intracellular | 2.3.1.41 | MetaCyc_GH5G_535_MONOMER or MetaCyc_GH5G_539_MONOMER | -
MNXR63797_i | H(+) + a myristoyl-[acp] + malonyl-CoA <=> CoA + CO(2) + a 3-oxo-palmitoyl-[acp] | intracellular | 2.3.1.41 | MetaCyc_GH5G_535_MONOMER or MetaCyc_GH5G_539_MONOMER | -
MNXR64034_i | a cis-delta11-C30:1-[acp] + a malonyl-[acp] <=> a cis-delta13-3-oxo-C32:1-[acp] + CO(2) + holo-[acyl-carrier protein] | intracellular | 2.3.1.41 | MetaCyc_GH5G_535_MONOMER or MetaCyc_GH5G_539_MONOMER | -
MNXR64047_i | a cis-delta13-C32:1-[acp] + a malonyl-[acp] <=> a cis-delta15-3-oxo-C34:1-[acp] + CO(2) + holo-[acyl-carrier protein] | intracellular | 2.3.1.41 | MetaCyc_GH5G_535_MONOMER or MetaCyc_GH5G_539_MONOMER | -
MNXR64038_i | a cis-docos-3-enoyl-[acp] + a malonyl-[acp] <=> a cis-delta5-3-oxo-C24:1-[acp] + CO(2) + holo-[acyl-carrier protein] | intracellular | 2.3.1.41 | MetaCyc_GH5G_535_MONOMER or MetaCyc_GH5G_539_MONOMER | -
MNXR37887_i | H2O + a palmitoyl-[acp] <=> H(+) + palmitate + holo-[acyl-carrier protein] | intracellular | 3.1.2.14 | - | -
MNXR37884_i | CO(2) + a 3-oxo-myristoyl-[acp] + holo-[acyl-carrier protein] <=> a dodecanoyl-[acp] + a malonyl-[acp] | intracellular | 2.3.1.41 | - | -
MNXR24531_i | CoA + CO(2) + a 3-oxo-behenoyl-[acp] <=> icosanoyl-CoA(4-) + a malonyl-[acp] | intracellular | 2.3.1.41 | MetaCyc_GH5G_535_MONOMER or MetaCyc_GH5G_539_MONOMER | -
MNXR47463_i | CO(2) + an acetoacetyl-[acp] + holo-[acyl-carrier protein] <=> acetyl-[acyl-carrier protein] + a malonyl-[acp] | intracellular | 2.3.1.41 | - | -
MNXR37883_i | CO(2) + a 3-oxo-dodecanoyl-[acp] + holo-[acyl-carrier protein] <=> a decanoyl-[acp] + a malonyl-[acp] | intracellular | 2.3.1.41 | - | -
MNXR23951_i | H(+) + NADH(2-) + a trans-Δ2-decenoyl-[acp] <=> a decanoyl-[acp] + NAD(+) | intracellular | 1.3.1.9 | - | -
MNXR63795_i | H(+) + a decanoyl-[acp] + malonyl-CoA <=> CoA + CO(2) + a 3-oxo-dodecanoyl-[acp] | intracellular | 2.3.1.41 | MetaCyc_GH5G_535_MONOMER or MetaCyc_GH5G_539_MONOMER | -
MNXR63796_i | H(+) + a dodecanoyl-[acp] + malonyl-CoA <=> CoA + CO(2) + a 3-oxo-myristoyl-[acp] | intracellular | 2.3.1.41 | MetaCyc_GH5G_535_MONOMER or MetaCyc_GH5G_539_MONOMER | -
MNXR63792_i | H(+) + a butyryl-[acp] + malonyl-CoA <=> CoA + CO(2) + a 3-oxo-hexanoyl-[acp] | intracellular | 2.3.1.41 | MetaCyc_GH5G_535_MONOMER or MetaCyc_GH5G_539_MONOMER | -
MNXR37880_i | CO(2) + a 3-oxo-hexanoyl-[acp] + holo-[acyl-carrier protein] <=> a butyryl-[acp] + a malonyl-[acp] | intracellular | 2.3.1.41 | - | -
MNXR23948_i | H(+) + NADH(2-) + a crotonyl-[acp] <=> a butyryl-[acp] + NAD(+) | intracellular | 1.3.1.9 | MetaCyc_GH5G_303_MONOMER | -
MNXR23952_i | H(+) + NADH(2-) + a trans dodec-2-enoyl-[acp] <=> a dodecanoyl-[acp] + NAD(+) | intracellular | 1.3.1.9 | - | -
MNXR23954_i | H(+) + NADH(2-) + a trans hexadecenoyl-[acp] <=> a palmitoyl-[acp] + NAD(+) | intracellular | 1.3.1.9 | - | -
MNXR38007_i | 1-palmitoyl-sn-glycerol 3-phosphate + a palmitoyl-[acp] <=> dipalmitoyl phosphatidate + holo-[acyl-carrier protein] | intracellular | 2.3.1.51 | MetaCyc_GH5G_1291_MONOMER or MetaCyc_GH5G_1385_MONOMER | -
MNXR37202_i | (KDO)2-(palmitoleoyl-myristoyl)-lipid A + holo-[acyl-carrier protein] <=> a myristoyl-[acp] + (KDO)2-(palmitoleoyl)-lipid IVA | intracellular | 2.3.1.- | - | -
MNXR37201_i | holo-[acyl-carrier protein] + Kdo2-lipid A(6-) <=> (KDO)2-(lauroyl)-lipid IVA + a myristoyl-[acp] | intracellular | 2.3.1.- | - | -
MNXR23953_i | H(+) + NADH(2-) + a trans tetradec-2-enoyl-[acp] <=> a myristoyl-[acp] + NAD(+) | intracellular | 1.3.1.9 | MetaCyc_GH5G_303_MONOMER | -
Dihydrolipoamide:NAD+ oxidoreductase | H(+) + NADH(2-) + lipoamide <=> (R)-dihydrolipoamide + NAD(+) | intracellular | 1.8.1.4 | MetaCyc_GH5G_900_MONOMER or MetaCyc_GH5G_979_MONOMER | -
MNXR61473_i | H(+) + NADH(2-) + a [lipoyl-carrier protein] N6-lipoyl-L-lysine <=> a [lipoyl-carrier protein] N6-dihydrolipoyl-L-lysine + NAD(+) | intracellular | 1.8.1.4 | MetaCyc_GH5G_900_MONOMER or MetaCyc_GH5G_979_MONOMER | -
MNXR23378_i | H(+) + NADH(2-) + a [glycine-cleavage complex H protein] N6-lipoyl-L-lysine <=> a [glycine-cleavage complex H protein] N6-dihydrolipoyl-L-lysine + NAD(+) | intracellular | 1.8.1.4 | - | -
MNXR20390_i | a [glycine-cleavage complex H protein] N6-aminomethyldihydrolipoyl-L-lysine + (6S)-5,6,7,8-tetrahydrofolate <=> a [glycine-cleavage complex H protein] N6-dihydrolipoyl-L-lysine + NH4(+) + (6R)-5,10-methylenetetrahydrofolate | intracellular | 2.1.2.10 | MetaCyc_GH5G_322_MONOMER | -
MNXR49238_i | NH4(+) + pyruvate + an electron-transfer-related quinol <=> D-alanine zwitterion + H2O + an electron-transfer-related quinone | intracellular | 1.4.5.- | - | -
MNXR62325_i | H2O + an electron-transfer-related quinone + a D-amino acid <=> NH4(+) + a 2-oxocarboxylate + an electron-transfer-related quinol | intracellular | 1.4.5.1 | MetaCyc_GH5G_270_MONOMER | -
MNXR63351_i | 2 H(+) + H2O + dioxygen + 4-Imidazolone-5-propanoate <=> NH4(+) + formate + 4-oxoglutaramate | intracellular | - | - | -
glycinamide ribonucleotide transformylase | H(+) + N(2)-formyl-N(1)-(5-phospho-D-ribosyl)glycinamide(2-) + ADP + phosphate <=> ATP + formate + N(1)-(5-phospho-D-ribosyl)glycinamide(1-) | intracellular | 2.1.2.- | MetaCyc_GH5G_1316_MONOMER | -
MNXR22864_i | H2O + formyl-isoglutamine <=> formate + L-isoglutamine | intracellular | - | - | -
Formyl-L-methionyl peptide amidohydrolase | H2O + formyl-L-methionyl peptide <=> H(+) + formate + methionyl peptide | intracellular | 3.5.1.88 | MetaCyc_GH5G_1455_MONOMER | -
MNXR57577_i | 3 H(+) + 5'-deoxyadenosine + formate + L-methionine zwitterion + 4-amino-2-methyl-5-phosphonatomethylpyrimidine(2-) + carbon monoxide <=> S-adenosyl-L-methionine + 5-amino-1-(5-phosphonato-D-ribosyl)imidazol-3-ium | intracellular | 4.1.99.17 | - | -
MNXR23725_i | H(+) + S-adenosyl-L-homocysteine + ubiquinol-10 <=> S-adenosyl-L-methionine + 3-demethylubiquinol-10 | intracellular | 2.1.1.64 | - | -
S-adenosyl-L-methionine:tRNA 5-methylaminomethyl-2-thiouridine methyltransferase | H(+) + S-adenosyl-L-homocysteine + tRNA containing 5-methylaminomethyl-2-thiouridylate <=> S-adenosyl-L-methionine + a tRNA containing 5-aminomethyl-2-thiouridine | intracellular | 2.1.1.61 | MetaCyc_GH5G_584_MONOMER | -
MNXR62408_i | H(+) + 2-O-methylguanosine2251 in 23S rRNA + S-adenosyl-L-homocysteine <=> guanosine2251 in 23S rRNA + S-adenosyl-L-methionine | intracellular | 2.1.1.185 | MetaCyc_GH5G_932_MONOMER | -
MNXR19361_i | H(+) + S-adenosyl-L-homocysteine + a protein L-β-isoaspartate α-methyl ester <=> S-adenosyl-L-methionine + a [protein]-L-β-isoaspartate | intracellular | 2.1.1.77 | MetaCyc_GH5G_252_MONOMER or MetaCyc_GH5G_736_MONOMER | -
MNXR57540_i | H(+) + S-adenosyl-L-homocysteine + N1-methylguanine37 in tRNA <=> guanine37 in tRNA + S-adenosyl-L-methionine | intracellular | 2.1.1.228 | MetaCyc_GH5G_675_MONOMER | -
MNXR62492_i | H(+) + a 2-O-methylcytidine32 in tRNA + S-adenosyl-L-homocysteine <=> S-adenosyl-L-methionine + a cytidine 32 in tRNA | intracellular | 2.1.1.200 | MetaCyc_GH5G_637_MONOMER | -
MNXR62493_i | H(+) + a 2-O-methyluridine32 in tRNA + S-adenosyl-L-homocysteine <=> a uridine32 in tRNA + S-adenosyl-L-methionine | intracellular | 2.1.1.200 | MetaCyc_GH5G_637_MONOMER | -
MNXR62389_i | S-adenosyl-L-homocysteine + malonyl-CoA methyl ester <=> S-adenosyl-L-methionine + malonyl-CoA | intracellular | 2.1.1.197 | - | -
MNXR62017_i | H(+) + holo-[acyl-carrier protein] + malonyl-CoA <=> CoA + a malonyl-[acp] | intracellular | 2.3.1.39 | MetaCyc_GH5G_536_MONOMER | -
MNXR64018_i | a cis-delta19-C38:1-[acp] + a malonyl-[acp] <=> a cis-delta21-3-oxo-C40:1-[acp] + CO(2) + holo-[acyl-carrier protein] | intracellular | 2.3.1.41 | - | -
MNXR64033_i | a cis-delta7-C26:1-[acp] + a malonyl-[acp] <=> a cis-delta9-3-oxo-C28:1-[acp] + CO(2) + holo-[acyl-carrier protein] | intracellular | 2.3.1.41 | - | -
MNXR63775_i | H2O + a stearoyl-[acp] <=> H(+) + stearate + holo-[acyl-carrier protein] | intracellular | 3.1.2.14 | - | -